Xenobiotics metabolism in Escherichia coli 2785200
Subsystem of AGORA2 Escherichia coli 2785200, a genome-scale metabolic model of Escherichia coli 2785200, version 2.01. It holds 35 reactions and 39 genes.

1. 2-Aryl-2-methylmalonate carboxy-lyase
   2-Aryl-2-methylmalonate + H+ ⇌ 2-Arylpropionate + CO2  (cytosol)
   Genes: WP_001283490.1 or EC2785200_RS14835

2. alcophosphamide:NAD+ oxidoreductase
   Aldophosphamide + H+ + NADH ⇌ Alcophosphamide + NAD+  (cytosol)
   Genes: EC2785200_RS10220 or EC2785200_RS03640 or WP_001058802.1 or EC2785200_RS21360 or EC2785200_RS08920 or WP_000741518.1 or EC2785200_RS25180

3. 2-carboxybenzaldehyde dehydrogenase
   H2O + NAD+ + o-Formylbenzoic acid ⇌ 2 H+ + NADH + Phthalate  (cytosol)
   Genes: WP_000799956.1 or EC2785200_RS20190

4. Cyclohexylamine:oxygen oxidoreductase (deaminating)
   Cyclohexylamine + H2O + O2 → Cyclohexanone + Hydrogen peroxide + Ammonium  (cytosol)
   Genes: EC2785200_RS15840 or WP_001094491.1

5. (1-Hydroxycyclohexan-1-yl)acetyl-CoA cyclohexanone-lyase
   (1-Hydroxycyclohexan-1-yl)acetyl-CoA ⇌ Acetyl-CoA + Cyclohexanone + H+  (cytosol)
   Genes: WP_001013499.1 or EC2785200_RS03770

6. cis-3-Chloro-2-propene-1-ol:NAD+ oxidoreductase
   cis-3-Chloro-2-propene-1-ol + NAD+ ⇌ cis-3-Chloroallyl aldehyde + H+ + NADH  (cytosol)
   Genes: WP_001058802.1 or EC2785200_RS21360 or EC2785200_RS08920 or WP_000741518.1 or EC2785200_RS25180 or EC2785200_RS03640 or EC2785200_RS10220

7. Malonyl-CoA:3,4-dichloroaniline N-malonyltransferase
   3,4-Dichloroaniline + Malonyl-CoA ⇌ N-(3,4-Dichlorophenyl)-malonamate + CoA  (cytosol)
   Genes: EC2785200_RS10145 or WP_000187919.1

8. Dichloromethane chloride-lyase (chloride-hydrolysing)
   Dichloromethane + H2O ⇌ 2 Hydrochloric Acid + formaldehyde  (cytosol)
   Genes: EC2785200_RS18220 or WP_000281668.1 or EC2785200_RS22485

9. formaldehyde:NAD+ oxidoreductase (mycothiol-formylating)
   formaldehyde + Mycothiol + NAD+ ⇌ H+ + NADH + S-Formylmycothiol  (cytosol)
   Genes: EC2785200_RS20190 or WP_000799956.1

10. 5,6-dihydro-5-fluorouracil amidohydrolase
   5,6-Dihydro-5-fluorouracil + H2O ⇌ alpha-Fluoro-beta-ureidopropionic acid + H+  (cytosol)
   Genes: EC2785200_RS05200 or EC2785200_RS24215

11. 5-deoxy-5-fluorocytidine aminohydrolase
   5-Deoxy-5-fluorocytidine + H2O + H+ ⇌ 5-Deoxy-5-fluorouridine + Ammonium  (cytosol)
   Genes: EC2785200_RS04640

12. N-Formimino-L-aspartate iminohydrolase
   H2O + N-Formimino-L-aspartate ⇌ N-Formyl-L-aspartate + Ammonium  (cytosol)
   Genes: EC2785200_RS04570

13. ATP:5-fluorodeoxyuridine 5-phosphotransferase
   5-Fluorodeoxyuridine + ATP ⇌ 5-Fluorodeoxyuridine monophosphate + ADP  (cytosol)
   Genes: WP_001173673.1

14. ATP:5-fluorouridine 5-phosphotransferase
   5-Fluorouridine + ATP ⇌ 5-Fluorouridine monophosphate + ADP  (cytosol)
   Genes: WP_001723840.1 or EC2785200_RS16865

15. 5-fluorouridine monophosphate:diphosphate phospho-alpha-D-ribosyl-transferase
   5-Fluorouracil + H+ + 5-Phospho-alpha-D-ribose 1-diphosphate ⇌ 5-Fluorouridine monophosphate + Diphosphate  (cytosol)
   Genes: EC2785200_RS14565 or WP_000334220.1

16. ATP:guanidinoethyyl-methyl-phosphate phosphotransferase
   ATP + Guanidinoethyl methyl phosphate ⇌ ADP + H+ + N-Phosphoguanidinoethyl methyl phosphate  (cytosol)
   Genes: EC2785200_RS15450

17. 4-Hydroxybenzoylformate carboxy-lyase
   4-Hydroxybenzoylformate + H+ ⇌ 4-Hydroxybenzaldehyde (iJN746) + CO2  (cytosol)
   Genes: EC2785200_RS11980

18. Trichloroethanol:NAD+ Oxidoreductase, EC 1.1.1.1
   Chloral Hydrate + H+ + NADH → Trichloroethanol + H2O + NAD+  (cytosol)
   Genes: EC2785200_RS25180 or WP_000741518.1 or EC2785200_RS08920 or EC2785200_RS21360 or WP_001058802.1 or EC2785200_RS10220 or EC2785200_RS03640

19. 4-Hydroxymethylsalicylaldehyde: NAD+ Oxidoreductase
   2-Hydroxy-4-hydroxymethyl-benzaldehyde + H2O + NAD+ ⇌ 4-Hydroxymethylsalicylate + 2 H+ + NADH  (cytosol)
   Genes: EC2785200_RS20190 or WP_000799956.1

20. 1-Hydroxy-2-naphthaldehyde: NAD+ Oxidoreductase
   1-Hydroxy-2-naphthaldehyde + H2O + NAD+ ⇌ 1-Hydroxy-2-naphthoate + 2 H+ + NADH  (cytosol)
   Genes: EC2785200_RS20190 or WP_000799956.1

21. 2-hydroxy-6-oxocyclohexane-1-carbonyl-CoA hydrolase (decyclizing)
   6-Oxo-2-hydroxycyclohexane-1-carboxyl-CoA + H2O ⇌ 3-Hydroxypimelyl-CoA + H+  (cytosol)
   Genes: EC2785200_RS13740 or EC2785200_RS03785

22. 4-hydroxy-5-phenyltetrahydro-1,3-oxazin-2-one:NAD+ oxidoreductase
   4-Hydroxy-5-phenyltetrahydro-1,3-oxazin-2-one + NAD+ ⇌ 5-Phenyl-1,3-oxazinane-2,4-dione + H+ + NADH  (cytosol)
   Genes: EC2785200_RS25180 or EC2785200_RS08920 or WP_000741518.1 or EC2785200_RS21360 or WP_001058802.1 or EC2785200_RS03640 or EC2785200_RS10220

23. 3-Isopropylbut-3-enoyl-CoA thioesterase
   3-Isopropylbut-3-enoyl-CoA + H2O ⇌ 3-Isopropylbut-3-enoic acid + CoA + 2 H+  (cytosol)
   Genes: EC2785200_RS13740 or EC2785200_RS03785

24. 2-Ketocyclohexane-1-carboxyl-CoA Hydrolase
   2-Oxocyclohexane-1-carbonyl-CoA + H2O ⇌ 2 H+ + Pimeloyl-CoA  (cytosol)
   Genes: EC2785200_RS13740 or EC2785200_RS03785

25. ATP:5-methyldeoxycytidine-5-phosphate phosphotransferase
   ATP + Deoxy-5-methylcytidylate ⇌ 5-Methyldeoxycytidine diphosphate + ADP  (cytosol)
   Genes: WP_000224573.1

26. 3-Methylsalicylaldehyde: NAD+ Oxidoreductase
   H2O + 2-Hydroxy-3-methylbenzaldehyde + NAD+ ⇌ 3-Methylsalicylate + 2 H+ + NADH  (cytosol)
   Genes: EC2785200_RS20190 or WP_000799956.1

27. 1-Naphthaldehyde: NAD+ Oxidoreductase
   1-Naphthaldehyde + H2O + NAD+ ⇌ alpha-Naphthoic acid + 2 H+ + NADH  (cytosol)
   Genes: EC2785200_RS20190 or WP_000799956.1

28. 2-Naphthaldehyde: NAD+ Oxidoreductase
   2-Naphthaldehyde + H2O + NAD+ ⇌ beta-Naphthoic acid + 2 H+ + NADH  (cytosol)
   Genes: EC2785200_RS20190 or WP_000799956.1

29. Penicillin hydrolase
   H2O + Penicillin ⇌ H+ + Penicilloic acid  (cytosol)
   Genes: EC2785200_RS24215 or EC2785200_RS05200

30. Pentanamide amidohydrolase
   H2O + Pentanamide ⇌ Valeric Acid + Ammonium  (cytosol)
   Genes: WP_000912724.1 or WP_001427156.1

31. Penicillin G Hydrolase
   H2O + Penicillin G → Benzylpenicilloic acid + H+  (cytosol)
   Genes: EC2785200_RS05200 or EC2785200_RS24215

32. 2-phenyl-1,3-propanediol monocarbamate:NAD+ oxidoreductase
   2-Phenyl-1,3-propanediol monocarbamate + NAD+ ⇌ 3-Carbamoyl-2-phenylpropionaldehyde + H+ + NADH  (cytosol)
   Genes: EC2785200_RS03640 or EC2785200_RS10220 or EC2785200_RS25180 or EC2785200_RS08920 or WP_000741518.1 or EC2785200_RS21360 or WP_001058802.1

33. trans-3-Chloro-2-propene-1-ol:NAD+ oxidoreductase
   NAD+ + trans-3-Chloro-2-propene-1-ol ⇌ H+ + NADH + trans-3-Chloroallyl aldehyde  (cytosol)
   Genes: EC2785200_RS03640 or EC2785200_RS10220 or WP_001058802.1 or EC2785200_RS21360 or EC2785200_RS25180 or WP_000741518.1 or EC2785200_RS08920

34. 6-thioinosine 5-monophosphate:NAD+ oxidoreductase
   6-Thioinosine 5-monophosphate + H2O + NAD+ ⇌ 6-Thioxanthine 5-monophosphate + H+ + NADH  (cytosol)
   Genes: WP_001299507.1

35. ATP:viomycin O-phosphotransferase
   ATP + Viomycin ⇌ ADP + H+ + O-Phosphoviomycin  (cytosol)
   Genes: WP_000002907.1 or EC2785200_RS23675

Genes: WP_001283490.1, EC2785200_RS14835, EC2785200_RS10220, EC2785200_RS03640, WP_001058802.1, EC2785200_RS21360, EC2785200_RS08920, WP_000741518.1, EC2785200_RS25180, WP_000799956.1, EC2785200_RS20190, EC2785200_RS15840, WP_001094491.1, EC2785200_RS10145, WP_000187919.1, EC2785200_RS18220, WP_000281668.1, EC2785200_RS22485, EC2785200_RS05200, EC2785200_RS24215, EC2785200_RS04640, EC2785200_RS04570, WP_001173673.1, WP_001723840.1, EC2785200_RS16865, EC2785200_RS14565, WP_000334220.1, EC2785200_RS15450, EC2785200_RS11980, WP_001013499.1, EC2785200_RS03770, EC2785200_RS13740, EC2785200_RS03785, WP_000224573.1, WP_000912724.1, WP_001427156.1, WP_001299507.1, WP_000002907.1, EC2785200_RS23675